Pathway: Nucleotide metabolism - Pseudomonas sediminis
KEGG pathway psej01232
Organism: Pseudomonas sediminis (Prokaryotes > Bacteria > other Gammaproteobacteria > Pseudomonas)
Derived from the reference map by orthology, which does not show that the pathway is active here.
Class: Pathway map

Deoxyribonucleotide biosynthesis, ADP/GDP/CDP/UDP => dATP/dGTP/dCTP/dUTP (module M00053, complete in this genome)
1) ADP => dADP. dADP + Thioredoxin disulfide + H2O <=> Thioredoxin + ADP (R02017, EC 1.17.4.1). Catalysed by ribonucleoside-diphosphate reductase alpha chain: HNQ25_08960; ribonucleoside-diphosphate reductase beta chain: HNQ25_08955.
2) dADP <=> dATP. ATP + dADP <=> ADP + dATP (R01137, EC 2.7.4.6). Catalysed by nucleoside-diphosphate kinase: ndk (HNQ25_07435).
3) New starting compound: GDP => dGDP. dGDP + Thioredoxin disulfide + H2O <=> GDP + Thioredoxin (R02019, EC 1.17.4.1). Catalysed by ribonucleoside-diphosphate reductase alpha chain: HNQ25_08960; ribonucleoside-diphosphate reductase beta chain: HNQ25_08955.
4) dGDP <=> dGTP. ATP + dGDP <=> ADP + dGTP (R01857, EC 2.7.4.6). Catalysed by nucleoside-diphosphate kinase: ndk.
5) New starting compound: CDP => dCDP. dCDP + Thioredoxin disulfide + H2O <=> Thioredoxin + CDP (R02024, EC 1.17.4.1). Catalysed by ribonucleoside-diphosphate reductase alpha chain: HNQ25_08960; ribonucleoside-diphosphate reductase beta chain: HNQ25_08955.
6) dCDP <=> dCTP. ATP + dCDP <=> ADP + dCTP (R02326, EC 2.7.4.6). Catalysed by nucleoside-diphosphate kinase: ndk.
7) New starting compound: UDP <=> dUDP. dUDP + Thioredoxin disulfide + H2O <=> Thioredoxin + UDP (R02018, EC 1.17.4.1). Catalysed by ribonucleoside-diphosphate reductase alpha chain: HNQ25_08960; ribonucleoside-diphosphate reductase beta chain: HNQ25_08955.
8) dUDP <=> dUTP. ATP + dUDP <=> ADP + dUTP (R02331, EC 2.7.4.6). Catalysed by nucleoside-diphosphate kinase: ndk.

Pyrimidine deoxyribonucleotide biosynthesis, UDP => dTTP (module M00938, complete in this genome)
1) UDP <=> dUDP. Reaction R02018 (HNQ25_08960, HNQ25_08955), as in step 7 of module M00053.
2) dUDP <=> dUTP. Reaction R02331 (ndk), as in step 8 of module M00053.
3) dUTP => dUMP. dUTP + H2O <=> dUMP + Diphosphate (R02100, EC 3.6.1.23). Catalysed by dUTP diphosphatase: dut (HNQ25_02740).
4) dUMP => dTMP. dUMP + 5,10-Methylenetetrahydrofolate <=> Dihydrofolate + dTMP (R02101, EC 2.1.1.45). Catalysed by thymidylate synthase: HNQ25_03575.
5) dTMP => dTDP. ATP + dTMP <=> ADP + dTDP (R02094, EC 2.7.4.9). Catalysed by dTMP kinase: HNQ25_16270.
6) dTDP <=> dTTP. ATP + dTDP <=> ADP + dTTP (R02093, EC 2.7.4.6). Catalysed by nucleoside-diphosphate kinase: ndk.

Guanine ribonucleotide biosynthesis, IMP => GDP,GTP (module M00050, complete in this genome)
1) IMP => Xanthosine 5'-phosphate. IMP + NAD+ + H2O <=> Xanthosine 5'-phosphate + NADH + H+ (R01130, EC 1.1.1.205). Catalysed by IMP dehydrogenase: guaB (HNQ25_07540).
2) Xanthosine 5'-phosphate => GMP. ATP + Xanthosine 5'-phosphate + Ammonia <=> AMP + Diphosphate + GMP (R01230, EC 6.3.5.2). Catalysed by GMP synthase (glutamine-hydrolysing): guaA (HNQ25_07545). Alternatively: ATP + Xanthosine 5'-phosphate + L-Glutamine + H2O <=> AMP + Diphosphate + GMP + L-Glutamate (R01231, EC 6.3.5.2). Catalysed by GMP synthase (glutamine-hydrolysing): guaA.
3) GMP <=> GDP. ATP + GMP <=> ADP + GDP (R00332, EC 2.7.4.8). Catalysed by guanylate kinase: gmk (HNQ25_02685).
4) GDP <=> GTP. ATP + GDP <=> ADP + GTP (R00330, EC 2.7.4.6). Catalysed by nucleoside-diphosphate kinase: ndk.

Pyrimidine ribonucleotide biosynthesis, UMP => UDP/UTP,CDP/CTP (module M00052, complete in this genome)
1) UMP <=> UDP. ATP + UMP <=> ADP + UDP (R00158, EC 2.7.4.22). Catalysed by uridylate kinase: pyrH (HNQ25_09420).
2) UDP <=> UTP. ATP + UDP <=> ADP + UTP (R00156, EC 2.7.4.6). Catalysed by nucleoside-diphosphate kinase: ndk.
3) UTP => CTP. ATP + UTP + Ammonia <=> ADP + Orthophosphate + CTP (R00571, EC 6.3.4.2). Catalysed by CTP synthase: HNQ25_09500. Alternatively: ATP + UTP + L-Glutamine + H2O <=> ADP + Orthophosphate + CTP + L-Glutamate (R00573, EC 6.3.4.2). Catalysed by CTP synthase: HNQ25_09500.
4) CTP <=> CDP. ATP + CDP <=> ADP + CTP (R00570, EC 2.7.4.6). Catalysed by nucleoside-diphosphate kinase: ndk.

Adenine ribonucleotide degradation, AMP => Urate (module M00958, complete in this genome)
1) AMP => IMP. Reaction R00181. No gene is listed for this step.
2) IMP => Inosine. IMP + H2O <=> Inosine + Orthophosphate (R01126, EC 3.1.3.5, 3.1.3.-). Catalysed by 5'-nucleotidase: HNQ25_12360; 5'/3'-nucleotidase: surE (HNQ25_09555); 5'-nucleotidase / UDP-sugar diphosphatase: HNQ25_19245; GMP/IMP 5'-nucleotidase: yrfG (HNQ25_22420).
3) From the substrate of step 1: AMP => Adenosine. AMP + H2O <=> Adenosine + Orthophosphate (R00183, EC 3.1.3.5). Catalysed by 5'-nucleotidase: HNQ25_12360; 5'/3'-nucleotidase: surE; 5'-nucleotidase / UDP-sugar diphosphatase: HNQ25_19245.
4) Adenosine => Inosine. Adenosine + H2O <=> Inosine + Ammonia (R01560, EC 3.5.4.4). Catalysed by purine-nucleoside/S-methyl-5'-thioadenosine phosphorylase / adenosine deaminase: pgeF (HNQ25_19395).
5) Inosine <=> Hypoxanthine. Inosine + Orthophosphate <=> Hypoxanthine + alpha-D-Ribose 1-phosphate (R01863, EC 2.4.2.1). Catalysed by purine-nucleoside/S-methyl-5'-thioadenosine phosphorylase / adenosine deaminase: pgeF; purine/pyrimidine-nucleoside phosphorylase: HNQ25_12180.
6) Hypoxanthine => Xanthine. Hypoxanthine + NAD+ + H2O <=> Xanthine + NADH + H+ (R01768, EC 1.17.1.4). Catalysed by xanthine dehydrogenase small subunit: xdhA (HNQ25_10880); xanthine dehydrogenase large subunit: xdhB (HNQ25_10875).
7) Xanthine => Urate. Xanthine + NAD+ + H2O <=> Urate + NADH + H+ (R02103, EC 1.17.1.4). Catalysed by xanthine dehydrogenase small subunit: xdhA; xanthine dehydrogenase large subunit: xdhB.

Adenine ribonucleotide biosynthesis, IMP => ADP,ATP (module M00049, complete in this genome)
1) IMP => N6-(1,2-Dicarboxyethyl)-AMP. GTP + IMP + L-Aspartate <=> GDP + Orthophosphate + N6-(1,2-Dicarboxyethyl)-AMP (R01135, EC 6.3.4.4). Catalysed by adenylosuccinate synthase: HNQ25_21150.
2) N6-(1,2-Dicarboxyethyl)-AMP => AMP. N6-(1,2-Dicarboxyethyl)-AMP <=> Fumarate + AMP (R01083, EC 4.3.2.2). Catalysed by adenylosuccinate lyase: purB (HNQ25_13530).
3) AMP <=> ADP. ATP + AMP <=> 2 ADP (R00127, EC 2.7.4.3). Catalysed by adenylate kinase: adk (HNQ25_07840).
4) ADP <=> ATP. ATP + NDP <=> ADP + Nucleoside triphosphate (R00331, EC 2.7.4.6). Catalysed by nucleoside-diphosphate kinase: ndk.

Guanine ribonucleotide degradation, GMP => Urate (module M00959, complete in this genome)
1) GMP => Guanosine. GMP + H2O <=> Guanosine + Orthophosphate (R01227, EC 3.1.3.5, 3.1.3.-). Catalysed by 5'-nucleotidase: HNQ25_12360; 5'/3'-nucleotidase: surE; 5'-nucleotidase / UDP-sugar diphosphatase: HNQ25_19245; GMP/IMP 5'-nucleotidase: yrfG.
2) Guanosine <=> Guanine. Guanosine + Orthophosphate <=> Guanine + alpha-D-Ribose 1-phosphate (R02147, EC 2.4.2.1). Catalysed by purine-nucleoside/S-methyl-5'-thioadenosine phosphorylase / adenosine deaminase: pgeF; purine/pyrimidine-nucleoside phosphorylase: HNQ25_12180.
3) Guanine => Xanthine. Guanine + H2O <=> Xanthine + Ammonia (R01676, EC 3.5.4.3). Catalysed by guanine deaminase: guaD (HNQ25_10865).
4) Xanthine => Urate. Reaction R02103 (xdhA, xdhB), as in step 7 of module M00958.

Further reactions
  AMP => Adenine. AMP + H2O <=> Adenine + D-Ribose 5-phosphate (R00182, EC 3.2.2.4). Catalysed by AMP nucleosidase: amn (HNQ25_05815); pyrimidine/purine-5'-nucleotide nucleosidase: HNQ25_22290.
  Adenine <=> AMP. AMP + Diphosphate <=> Adenine + 5-Phospho-alpha-D-ribose 1-diphosphate (R00190, EC 2.4.2.7). Catalysed by adenine phosphoribosyltransferase: HNQ25_14225.
  Adenine => Hypoxanthine. Adenine + H2O <=> Hypoxanthine + Ammonia (R01244, EC 3.5.4.2). Catalysed by adenine deaminase: HNQ25_06135.
  Hypoxanthine => IMP. IMP + Diphosphate <=> Hypoxanthine + 5-Phospho-alpha-D-ribose 1-diphosphate (R01132, EC 2.4.2.8). Catalysed by hypoxanthine phosphoribosyltransferase: HNQ25_19510.
  dGTP => Deoxyguanosine. dGTP + H2O <=> Deoxyguanosine + Triphosphate (R01856, EC 3.1.5.1). Catalysed by dGTPase: HNQ25_09655.
  dGMP => Deoxyguanosine. dGMP + H2O <=> Deoxyguanosine + Orthophosphate (R01968, EC 3.1.3.5). Catalysed by 5'-nucleotidase: HNQ25_12360; 5'/3'-nucleotidase: surE; 5'-nucleotidase / UDP-sugar diphosphatase: HNQ25_19245.
  Guanine => GMP. GMP + Diphosphate <=> Guanine + 5-Phospho-alpha-D-ribose 1-diphosphate (R01229, EC 2.4.2.22, 2.4.2.8). Catalysed by hypoxanthine phosphoribosyltransferase: HNQ25_19510; xanthine phosphoribosyltransferase: HNQ25_00085.
  dGMP <=> dGDP. ATP + dGMP <=> ADP + dGDP (R02090, EC 2.7.4.8). Catalysed by guanylate kinase: gmk.
  CMP => Cytosine. CMP + H2O <=> Cytosine + D-Ribose 5-phosphate (R00510, EC 3.2.2.10). Catalysed by pyrimidine/purine-5'-nucleotide nucleosidase: HNQ25_22290.
  Cytosine => Uracil. Cytosine + H2O <=> Uracil + Ammonia (R00974, EC 3.5.4.1). Catalysed by cytosine/creatinine deaminase: HNQ25_05275, codA (HNQ25_16960).
  Uracil => UMP. UMP + Diphosphate <=> Uracil + 5-Phospho-alpha-D-ribose 1-diphosphate (R00966, EC 2.4.2.9). Catalysed by uracil phosphoribosyltransferase: upp (HNQ25_19515); pyrimidine operon attenuation protein / uracil phosphoribosyltransferase: pyrR (HNQ25_22390).
  UMP => Uridine. UMP + H2O <=> Uridine + Orthophosphate (R00963, EC 3.1.3.5). Catalysed by 5'-nucleotidase: HNQ25_12360; 5'/3'-nucleotidase: surE; 5'-nucleotidase / UDP-sugar diphosphatase: HNQ25_19245.
  UMP => Uracil. UMP + H2O <=> Uracil + D-Ribose 5-phosphate (R12955, EC 3.2.2.10). Catalysed by pyrimidine/purine-5'-nucleotide nucleosidase: HNQ25_22290.
  Uridine <=> Uracil. Uridine + Orthophosphate <=> Uracil + alpha-D-Ribose 1-phosphate (R01876, EC 2.4.2.2). Catalysed by purine/pyrimidine-nucleoside phosphorylase: HNQ25_12180.
  CMP => Cytidine. CMP + H2O <=> Cytidine + Orthophosphate (R00511, EC 3.1.3.5). Catalysed by 5'-nucleotidase: HNQ25_12360; 5'/3'-nucleotidase: surE; 5'-nucleotidase / UDP-sugar diphosphatase: HNQ25_19245.
  CMP <=> CDP. ATP + CMP <=> ADP + CDP (R00512, EC 2.7.4.25). Catalysed by CMP/dCMP kinase: cmk (HNQ25_15005).
  Cytidine <=> Cytosine. Cytidine + Orthophosphate <=> Cytosine + alpha-D-Ribose 1-phosphate (R02296, EC 2.4.2.2). Catalysed by purine/pyrimidine-nucleoside phosphorylase: HNQ25_12180.
  dUMP => dUDP. ATP + dUMP <=> ADP + dUDP (R02098, EC 2.7.4.9). Catalysed by dTMP kinase: HNQ25_16270.
  dUMP => Deoxyuridine. dUMP + H2O <=> Deoxyuridine + Orthophosphate (R02102, EC 3.1.3.5). Catalysed by 5'-nucleotidase: HNQ25_12360; 5'/3'-nucleotidase: surE; 5'-nucleotidase / UDP-sugar diphosphatase: HNQ25_19245.
  dCMP => Deoxycytidine. dCMP + H2O <=> Deoxycytidine + Orthophosphate (R01664, EC 3.1.3.5). Catalysed by 5'-nucleotidase: HNQ25_12360; 5'/3'-nucleotidase: surE; 5'-nucleotidase / UDP-sugar diphosphatase: HNQ25_19245.
  dCMP <=> dCDP. ATP + dCMP <=> ADP + dCDP (R01665, EC 2.7.4.25). Catalysed by CMP/dCMP kinase: cmk.
  dCTP => dUTP. dCTP + H2O <=> dUTP + Ammonia (R02325, EC 3.5.4.13). Catalysed by dCTP deaminase: HNQ25_17415.
  dTMP => Thymidine. dTMP + H2O <=> Thymidine + Orthophosphate (R01569, EC 3.1.3.5). Catalysed by 5'-nucleotidase: HNQ25_12360; 5'/3'-nucleotidase: surE; 5'-nucleotidase / UDP-sugar diphosphatase: HNQ25_19245.
  dTMP => Thymine. dTMP + H2O <=> Thymine + 2-Deoxy-D-ribose 1-phosphate (R12956, EC 3.2.2.10). Catalysed by pyrimidine/purine-5'-nucleotide nucleosidase: HNQ25_22290.
  Thymidine <=> Thymine. Thymidine + Orthophosphate <=> Thymine + 2-Deoxy-D-ribose 1-phosphate (R01570, EC 2.4.2.2). Catalysed by purine/pyrimidine-nucleoside phosphorylase: HNQ25_12180.
  dTTP => dTMP. dTTP + H2O <=> dTMP + Diphosphate (R11323, EC 3.6.1.9, 3.6.1.-). Catalysed by nucleoside triphosphate diphosphatase: mazG (HNQ25_15650); nucleoside triphosphate pyrophosphatase: maf (HNQ25_19955).
  Adenosine <=> Adenine. Adenosine + Orthophosphate <=> Adenine + alpha-D-Ribose 1-phosphate (R01561, EC 2.4.2.1). Catalysed by purine-nucleoside/S-methyl-5'-thioadenosine phosphorylase / adenosine deaminase: pgeF; purine/pyrimidine-nucleoside phosphorylase: HNQ25_12180.
  Xanthine => Xanthosine 5'-phosphate. Xanthosine 5'-phosphate + Diphosphate <=> Xanthine + 5-Phospho-alpha-D-ribose 1-diphosphate (R02142, EC 2.4.2.22, 2.4.2.8). Catalysed by hypoxanthine phosphoribosyltransferase: HNQ25_19510; xanthine phosphoribosyltransferase: HNQ25_00085.
  Xanthosine 5'-phosphate => Xanthosine. Xanthosine 5'-phosphate + H2O <=> Xanthosine + Orthophosphate (R02719, EC 3.1.3.5). Catalysed by 5'-nucleotidase: HNQ25_12360; 5'/3'-nucleotidase: surE; 5'-nucleotidase / UDP-sugar diphosphatase: HNQ25_19245.
  Xanthosine <=> Xanthine. Xanthosine + Orthophosphate <=> Xanthine + alpha-D-Ribose 1-phosphate (R02297, EC 2.4.2.1). Catalysed by purine/pyrimidine-nucleoside phosphorylase: HNQ25_12180.
  ATP => AMP. ATP + H2O <=> AMP + Diphosphate (R00087, EC 3.6.1.9). Catalysed by nucleoside triphosphate diphosphatase: mazG.
  GTP => GMP. GTP + H2O <=> GMP + Diphosphate (R00426, EC 3.6.1.9). Catalysed by nucleoside triphosphate diphosphatase: mazG.
  UTP => UMP. UTP + H2O <=> UMP + Diphosphate (R00662, EC 3.6.1.9, 3.6.1.-). Catalysed by nucleoside triphosphate diphosphatase: mazG; nucleoside triphosphate pyrophosphatase: maf; UTP pyrophosphatase: HNQ25_22185.
  CTP => CMP. CTP + H2O <=> CMP + Diphosphate (R00515, EC 3.6.1.9, 3.6.1.-). Catalysed by nucleoside triphosphate diphosphatase: mazG; nucleoside triphosphate pyrophosphatase: maf.
  XTP => Xanthosine 5'-phosphate. XTP + H2O <=> Xanthosine 5'-phosphate + Diphosphate (R02720, EC 3.6.1.66). Catalysed by XTP/dITP diphosphohydrolase: rdgB (HNQ25_03870).
  dIDP <=> dITP. ATP + dIDP <=> ADP + dITP (R03530, EC 2.7.4.6). Catalysed by nucleoside-diphosphate kinase: ndk.
  dITP => 2'-Deoxyinosine 5'-phosphate. dITP + H2O <=> 2'-Deoxyinosine 5'-phosphate + Diphosphate (R03531, EC 3.6.1.66). Catalysed by XTP/dITP diphosphohydrolase: rdgB.
  2'-Deoxyinosine 5'-phosphate => Deoxyinosine. 2'-Deoxyinosine 5'-phosphate + H2O <=> Deoxyinosine + Orthophosphate (R12958, EC 3.1.3.5). Catalysed by 5'-nucleotidase: HNQ25_12360; 5'/3'-nucleotidase: surE; 5'-nucleotidase / UDP-sugar diphosphatase: HNQ25_19245.
  IDP <=> ITP. ATP + IDP <=> ADP + ITP (R00722, EC 2.7.4.6). Catalysed by nucleoside-diphosphate kinase: ndk.
  dAMP <=> dADP. ATP + dAMP <=> ADP + dADP (R01547, EC 2.7.4.3). Catalysed by adenylate kinase: adk.
  dAMP => Deoxyadenosine. dAMP + H2O <=> Deoxyadenosine + Orthophosphate (R02088, EC 3.1.3.5). Catalysed by 5'-nucleotidase: HNQ25_12360; 5'/3'-nucleotidase: surE; 5'-nucleotidase / UDP-sugar diphosphatase: HNQ25_19245.

Modules complete in this genome
  Adenine ribonucleotide biosynthesis, IMP => ADP,ATP (M00049)
  Guanine ribonucleotide biosynthesis, IMP => GDP,GTP (M00050)
  Pyrimidine ribonucleotide biosynthesis, UMP => UDP/UTP,CDP/CTP (M00052)
  Deoxyribonucleotide biosynthesis, ADP/GDP/CDP/UDP => dATP/dGTP/dCTP/dUTP (M00053)
  Pyrimidine deoxyribonucleotide biosynthesis, UDP => dTTP (M00938)
  Guanine ribonucleotide degradation, GMP => Urate (M00959)
  Adenine ribonucleotide degradation, AMP => Urate (M00958)
